Purine catabolism in Streptococcus gallolyticus subsp. gallolyticus ATCC 43143
Subsystem of AGORA 1.03 Streptococcus gallolyticus subsp. gallolyticus ATCC 43143, a genome-scale metabolic model of Streptococcus gallolyticus subsp. gallolyticus ATCC 43143. It holds 9 reactions and 7 genes.

reaction | equation | compartment | EC | gene rule | PMID
5AIZCDC: 5aizc decarboxylase | 5-amino-1-(5-phospho-D-ribosyl)imidazole-4-carboxylate + H+ -> 5-amino-1-(5-phospho-D-ribosyl)imidazole + CO2 | cytosol | - | (g.3836.peg.1335 and g.3836.peg.1156) or g.3836.peg.1335 or g.3836.peg.1156 | -
ADA: Adenosine Deaminase | Adenosine + H2O + H+ -> Inosine + Ammonium | cytosol | 3.5.4.4 | g.3836.peg.972 | -
PUNP5: Purine-Nucleoside Phosphorylase (Inosine) | Inosine + phosphate <-> Hypoxanthine + alpha-D-Ribose 1-phosphate | cytosol | 2.4.2.1, 2.4.2.15 | g.3836.peg.2023 or g.3836.peg.2285 | -
PUNP6: Purine-Nucleoside Phosphorylase (Deoxyinosine) | Deoxyinosine + phosphate <-> 2-Deoxy-D-ribose 1-phosphate + Hypoxanthine | cytosol | 2.4.2.1, 2.4.2.4 | g.3836.peg.2285 or g.3836.peg.2023 | -
PUNP2: Purine-Nucleoside Phosphorylase (Deoxyadenosine) | 2-deoxyadenosine + phosphate <-> 2-Deoxy-D-ribose 1-phosphate + Adenine | cytosol | 2.4.2.1 | g.3836.peg.2023 or g.3836.peg.2285 | -
PUNP4: Purine-Nucleoside Phosphorylase (Deoxyguanosine) | Deoxyguanosine + phosphate <-> 2-Deoxy-D-ribose 1-phosphate + Guanine | cytosol | 2.4.2.1, 2.4.2.4 | g.3836.peg.2285 or g.3836.peg.2023 | -
GUAD: Guanine Deaminase | Guanine + H2O + H+ -> Ammonium + Xanthine | cytosol | 3.5.4.3 | g.3836.peg.972 | -
XPPT: xanthine phosphoribosyltransferase | 5-Phospho-alpha-D-ribose 1-diphosphate + Xanthine -> Diphosphate + Xanthosine 5-phosphate | cytosol | 2.4.2.22, 2.4.2.8 | g.3836.peg.26 or g.3836.peg.461 | -
PUNP3: Purine-Nucleoside Phosphorylase (Guanosine) | Guanosine + phosphate <-> Guanine + alpha-D-Ribose 1-phosphate | cytosol | 2.4.2.1, 2.4.2.15 | g.3836.peg.2023 or g.3836.peg.2285 | -

Genes: g.3836.peg.1335, g.3836.peg.1156, g.3836.peg.972, g.3836.peg.2023, g.3836.peg.2285, g.3836.peg.26, g.3836.peg.461